Metabolic pathways - Anaeromyxobacter sp. K (part 3 of 3)
KEGG pathway ank01100
Organism: Anaeromyxobacter sp. K (Prokaryotes > Bacteria > Myxococcota > Anaeromyxobacter)
The steps and any description are KEGG's general ones. This genome's genes are matched to them by orthology.
Only part of this genome's gene assignments is listed here.

## Further reactions
* Starch <=> D-Glucose 1-phosphate. Starch + Orthophosphate <=> Amylose + D-Glucose 1-phosphate (R02111, EC 2.4.1.1). Catalysed by glycogen phosphorylase: AnaeK_0909; 4-alpha-glucanotransferase: AnaeK_3100.
* UDP-glucuronate <=> UDP-D-galacturonate (R01385, EC 5.1.3.6). Catalysed by UDP-glucuronate 4-epimerase: AnaeK_0232.
* Hexadecanoic acid <=> Palmitoyl-CoA. ATP + Hexadecanoic acid + CoA <=> AMP + Palmitoyl-CoA + Diphosphate (R01280, EC 6.2.1.3). Catalysed by long-chain-fatty-acid---CoA ligase: AnaeK_0984, AnaeK_1224, AnaeK_1505, AnaeK_1524, AnaeK_2423, AnaeK_2866.
* Ubiquinone + NADH + H+ => Ubiquinol + NAD+. Ubiquinone + NADH + H+ + 4 H+ <=> Ubiquinol + NAD+ + 4 H+ (R11945, EC 7.1.1.2). Catalysed by NADH-quinone oxidoreductase subunit D: AnaeK_1281; NADH-quinone oxidoreductase subunit H: AnaeK_1273; NADH-quinone oxidoreductase subunit K: AnaeK_4329; NADH-quinone oxidoreductase subunit M: AnaeK_1268; NADH-quinone oxidoreductase subunit N: AnaeK_1267.
* Thiosulfate <=> Sulfate. Thiosulfate + 5 H2O + 8 Ferricytochrome c <=> 2 Sulfate + 8 Ferrocytochrome c + 10 H+ (R10151). Catalysed by L-cysteine S-thiosulfotransferase: AnaeK_1594; sulfane dehydrogenase subunit SoxC: AnaeK_1589.
* Plastoquinol + Oxidized plastocyanin => Plastoquinone + Reduced plastocyanin. Plastoquinol + 2 Oxidized plastocyanin + 2 H+ <=> Plastoquinone + 2 Reduced plastocyanin + 4 H+ (R03817, EC 7.1.1.6). Catalysed by cytochrome b6-f complex iron-sulfur subunit: AnaeK_1458, AnaeK_3259.
* 2-Oxoadipate <=> Glutaryl-CoA. 2-Oxoadipate + CoA + NAD+ <=> Glutaryl-CoA + CO2 + NADH + H+ (R01933, EC 1.2.1.-). Catalysed by dihydrolipoyl dehydrogenase: AnaeK_2038; 2-oxoglutarate dehydrogenase E2 component (dihydrolipoamide succinyltransferase): AnaeK_0830.
* (3R)-3-Hydroxyoctadecanoyl-[acyl-carrier protein] <=> (2E)-Octadecenoyl-[acp]. (3R)-3-Hydroxyoctadecanoyl-[acyl-carrier protein] <=> (2E)-Octadecenoyl-[acp] + H2O (R07764, EC 2.3.1.-, 4.2.1.-). Catalysed by 3-hydroxyacyl-[acyl-carrier-protein] dehydratase: AnaeK_1143.
* CoA <=> Acyl-carrier protein. CoA + Apo-[acyl-carrier protein] <=> Adenosine 3',5'-bisphosphate + Acyl-carrier protein (R01625, EC 2.7.8.-). Catalysed by 4'-phosphopantetheinyl transferase: AnaeK_3999.
* Pantetheine 4'-phosphate <=> Dephospho-CoA. Dephospho-CoA + H2O <=> Pantetheine 4'-phosphate + AMP (R03036, EC 3.6.1.9). Catalysed by nucleoside triphosphate diphosphatase: AnaeK_2816.
* (S)-3-Hydroxybutanoyl-CoA <=> (R)-3-Hydroxybutanoyl-CoA (R03276, EC 5.1.2.3). Catalysed by 3-hydroxyacyl-CoA dehydrogenase / enoyl-CoA hydratase / 3-hydroxybutyryl-CoA epimerase: AnaeK_0436.
* Propanoyl-CoA <=> Propanoyl phosphate. Propanoyl-CoA + Orthophosphate <=> Propanoyl phosphate + CoA (R00921, EC 2.3.1.8). Catalysed by phosphate acetyltransferase: AnaeK_2982.
* Fumarate <=> L-Aspartate. L-Aspartate <=> Fumarate + Ammonia (R00490, EC 4.3.1.1). Catalysed by aspartate ammonia-lyase: AnaeK_2083.
* 2-Oxoglutarate <=> L-Glutamate. 2 L-Glutamate + NADP+ <=> L-Glutamine + 2-Oxoglutarate + NADPH + H+ (R00114, EC 1.4.1.13). Catalysed by glutamate synthase (NADPH) large chain: AnaeK_0865.
* 2-Oxoglutarate <=> L-Glutamate. L-Glutamate + NAD+ + H2O <=> 2-Oxoglutarate + Ammonia + NADH + H+ (R00243, EC 1.4.1.3). Catalysed by glutamate dehydrogenase (NAD(P)+): AnaeK_2074.
* (4R)-4-Hydroxy-2-oxoglutarate <=> L-erythro-4-Hydroxyglutamate. L-erythro-4-Hydroxyglutamate + 2-Oxoglutarate <=> (4R)-4-Hydroxy-2-oxoglutarate + L-Glutamate (R05052, EC 2.6.1.1). Catalysed by aspartate aminotransferase: AnaeK_2116; aspartate aminotransferase: AnaeK_1558.
* Glyoxylate <=> Glycolate. Glycolate + Acceptor <=> Glyoxylate + Reduced acceptor (R00476, EC 1.1.99.14). Catalysed by glycolate dehydrogenase FAD-linked subunit: AnaeK_1915.
* Acetate <=> Acetyl adenylate. ATP + Acetate <=> Diphosphate + Acetyl adenylate (R00316, EC 6.2.1.1). Catalysed by acetyl-CoA synthetase: AnaeK_2705, AnaeK_3479.
* Acetyl adenylate <=> Acetyl-CoA. Acetyl adenylate + CoA <=> AMP + Acetyl-CoA (R00236, EC 6.2.1.1). Catalysed by acetyl-CoA synthetase: AnaeK_2705, AnaeK_3479.
* (S)-Lactate <=> (R)-Lactate (R01450, EC 5.1.2.1). Catalysed by lactate racemase: AnaeK_0502.
* Pyruvate <=> (R)-Lactate. (R)-Lactate + Acceptor <=> Pyruvate + Reduced acceptor (R00297, EC 1.1.99.6). Catalysed by D-lactate dehydrogenase: AnaeK_3063.
* Pyruvate <=> L-Cysteine. L-Cysteine + H2O <=> Hydrogen sulfide + Pyruvate + Ammonia (R00782, EC 4.4.1.1). Catalysed by cystathionine gamma-lyase: AnaeK_3764.
* L-Cystine <=> Thiocysteine. L-Cystine + H2O <=> Pyruvate + Ammonia + Thiocysteine (R02408, EC 4.4.1.1). Catalysed by cystathionine gamma-lyase: AnaeK_3764.
* L-Cysteate <=> 3-Sulfopyruvate. L-Cysteate + 2-Oxoglutarate <=> 3-Sulfopyruvate + L-Glutamate (R02433, EC 2.6.1.1). Catalysed by aspartate aminotransferase: AnaeK_2116; aspartate aminotransferase: AnaeK_1558.
* D-Alanine <=> D-Alanyl-D-alanine. ATP + 2 D-Alanine <=> ADP + Orthophosphate + D-Alanyl-D-alanine (R01150, EC 6.3.2.4). Catalysed by D-alanine-D-alanine ligase: AnaeK_1410.
* D-Cysteine <=> Pyruvate. D-Cysteine + H2O <=> Hydrogen sulfide + Ammonia + Pyruvate (R01874, EC 4.4.1.15). Catalysed by D-cysteine desulfhydrase: AnaeK_2428.
* 3-Sulfinylpyruvate <=> 3-Sulfino-L-alanine. 3-Sulfino-L-alanine + 2-Oxoglutarate <=> 3-Sulfinylpyruvate + L-Glutamate (R02619, EC 2.6.1.1). Catalysed by aspartate aminotransferase: AnaeK_2116; aspartate aminotransferase: AnaeK_1558.
* L-Cysteine + [Enzyme]-cysteine <=> [Enzyme]-S-sulfanylcysteine. [Enzyme]-cysteine + L-Cysteine <=> [Enzyme]-S-sulfanylcysteine + L-Alanine (R07460, EC 2.8.1.7). Catalysed by cysteine desulfurase: AnaeK_0627, AnaeK_1104.
* Mercaptopyruvate <=> L-Cysteine. L-Cysteine + 2-Oxoglutarate <=> Mercaptopyruvate + Glutamate (R00896, EC 2.6.1.1). Catalysed by aspartate aminotransferase: AnaeK_2116; aspartate aminotransferase: AnaeK_1558.
* Phosphoenolpyruvate <=> Pyruvate. Nucleoside triphosphate + Pyruvate <=> NDP + Phosphoenolpyruvate (R02320, EC 2.7.1.40). Catalysed by pyruvate kinase: AnaeK_4367.
* 2-Oxoglutarate <=> Succinyl-CoA. 2-Oxoglutarate + CoA + NAD+ <=> Succinyl-CoA + CO2 + NADH + H+ (R08549, EC 1.2.1.105). Catalysed by 2-oxoglutarate dehydrogenase E1 component: AnaeK_0829; dihydrolipoyl dehydrogenase: AnaeK_2038; 2-oxoglutarate dehydrogenase E2 component (dihydrolipoamide succinyltransferase): AnaeK_0830.
* 2-Methylpropanoyl-CoA <=> 2-Methylprop-2-enoyl-CoA. 2-Methylpropanoyl-CoA + Acceptor <=> 2-Methylprop-2-enoyl-CoA + Reduced acceptor (R02661, EC 1.3.8.1). Catalysed by butyryl-CoA dehydrogenase: AnaeK_2192.
* 2-Methylprop-2-enoyl-CoA <=> (S)-3-Hydroxyisobutyryl-CoA. 2-Methylprop-2-enoyl-CoA + H2O <=> (S)-3-Hydroxyisobutyryl-CoA (R04224, EC 4.2.1.17). Catalysed by 3-hydroxyacyl-CoA dehydrogenase / enoyl-CoA hydratase / 3-hydroxybutyryl-CoA epimerase: AnaeK_0436.
* (S)-Methylmalonate semialdehyde <=> Propanoyl-CoA. (S)-Methylmalonate semialdehyde + CoA + NAD+ <=> Propanoyl-CoA + CO2 + NADH + H+ (R00935, EC 1.2.1.27). Catalysed by malonate-semialdehyde dehydrogenase (acetylating) / methylmalonate-semialdehyde dehydrogenase: AnaeK_1629.
* Phenylpyruvate <=> 2-Hydroxyphenylacetate. Phenylpyruvate + Oxygen <=> 2-Hydroxyphenylacetate + CO2 (R01372, EC 1.13.11.27). Catalysed by 4-hydroxyphenylpyruvate dioxygenase: AnaeK_3503.
* 2-Phenylacetamide <=> Phenylacetic acid. 2-Phenylacetamide + H2O <=> Phenylacetic acid + Ammonia (R02540, EC 3.5.1.4). Catalysed by amidase: AnaeK_3007.
* Itaconate <=> Itaconyl-CoA. ATP + Itaconate + CoA <=> ADP + Orthophosphate + Itaconyl-CoA (R02404, EC 6.2.1.5). Catalysed by succinyl-CoA synthetase alpha subunit: AnaeK_2232; succinyl-CoA synthetase beta subunit: AnaeK_2233.
* Glycerone phosphate <=> Methylglyoxal. Glycerone phosphate <=> Methylglyoxal + Orthophosphate (R01016, EC 4.2.3.3). Catalysed by methylglyoxal synthase: AnaeK_2625.
* GTP <=> GMP. GTP + H2O <=> GMP + Diphosphate (R00426, EC 3.6.1.9). Catalysed by nucleoside triphosphate diphosphatase: AnaeK_2816.
* Guanosine 3'-diphosphate 5'-triphosphate <=> Guanosine 3',5'-bis(diphosphate). Guanosine 3'-diphosphate 5'-triphosphate + H2O <=> Guanosine 3',5'-bis(diphosphate) + Orthophosphate (R03409, EC 3.6.1.11, 3.6.1.40). Catalysed by exopolyphosphatase / guanosine-5'-triphosphate,3'-diphosphate pyrophosphatase: AnaeK_0692.
* GDP <=> GTP. GTP + Pyruvate <=> GDP + Phosphoenolpyruvate (R00430, EC 2.7.1.40). Catalysed by pyruvate kinase: AnaeK_4367.
* Xanthosine <=> Xanthine. Xanthosine + Orthophosphate <=> Xanthine + alpha-D-Ribose 1-phosphate (R02297, EC 2.4.2.1). Catalysed by purine/pyrimidine-nucleoside phosphorylase: AnaeK_3522.
* Tetrahydrofolate <=> 5,10-Methenyltetrahydrofolate. 5'-Phosphoribosylglycinamide + 5,10-Methenyltetrahydrofolate + H2O <=> 5'-Phosphoribosyl-N-formylglycinamide + Tetrahydrofolate (R04326, EC 2.1.2.2). Catalysed by phosphoribosylglycinamide formyltransferase 1: AnaeK_2609.
* Adenylyl sulfate <=> P1,P4-Bis(5'-adenosyl)tetraphosphate. Adenylyl sulfate + ATP <=> Sulfate + P1,P4-Bis(5'-adenosyl)tetraphosphate (R01618, EC 2.7.7.53). Catalysed by ATP adenylyltransferase: AnaeK_2345.
* Adenosine <=> Adenine. Adenosine + Orthophosphate <=> Adenine + alpha-D-Ribose 1-phosphate (R01561, EC 2.4.2.1). Catalysed by purine/pyrimidine-nucleoside phosphorylase: AnaeK_3522.
* AMP <=> Adenine. AMP + Diphosphate <=> Adenine + 5-Phospho-alpha-D-ribose 1-diphosphate (R00190, EC 2.4.2.7). Catalysed by adenine phosphoribosyltransferase: AnaeK_0798.
* P1,P4-Bis(5'-adenosyl)tetraphosphate <=> ADP. ADP + ATP <=> Orthophosphate + P1,P4-Bis(5'-adenosyl)tetraphosphate (R00126, EC 2.7.7.53). Catalysed by ATP adenylyltransferase: AnaeK_2345.
* ATP <=> AMP. ATP + H2O <=> AMP + Diphosphate (R00087, EC 3.6.1.9). Catalysed by nucleoside triphosphate diphosphatase: AnaeK_2816.
* 3',5'-Cyclic AMP <=> AMP. 3',5'-Cyclic AMP + H2O <=> AMP (R00191, EC 3.1.4.53). Catalysed by 3',5'-cyclic-AMP phosphodiesterase: AnaeK_2144.
* dATP <=> dADP. dATP + Pyruvate <=> dADP + Phosphoenolpyruvate (R01138, EC 2.7.1.40). Catalysed by pyruvate kinase: AnaeK_4367.
* dADP <=> dAMP. ATP + dAMP <=> ADP + dADP (R01547, EC 2.7.4.3). Catalysed by adenylate kinase: AnaeK_1954.
* 1-(5'-Phosphoribosyl)-5-amino-4-imidazolecarboxamide <=> 5-Amino-4-imidazolecarboxyamide. 1-(5'-Phosphoribosyl)-5-amino-4-imidazolecarboxamide + Diphosphate <=> 5-Amino-4-imidazolecarboxyamide + 5-Phospho-alpha-D-ribose 1-diphosphate (R04378, EC 2.4.2.7). Catalysed by adenine phosphoribosyltransferase: AnaeK_0798.
* IMP <=> GMP. IMP + Ammonia + NADP+ <=> GMP + NADPH + H+ (R01134, EC 1.7.1.7). Catalysed by GMP reductase: AnaeK_3243.
* D-Mannose <=> D-Mannose 6-phosphate. Protein N(pi)-phospho-L-histidine + D-Mannose <=> Protein histidine + D-Mannose 6-phosphate (R02630, EC 2.7.1.191). Catalysed by mannose PTS system EIIA component: AnaeK_0155.
* beta-D-Glucose <=> beta-D-Glucose 6-phosphate. ATP + beta-D-Glucose <=> ADP + beta-D-Glucose 6-phosphate (R01600, EC 2.7.1.2). Catalysed by glucokinase: AnaeK_0168.
* CTP <=> CMP. CTP + H2O <=> CMP + Diphosphate (R00515, EC 3.6.1.9). Catalysed by nucleoside triphosphate diphosphatase: AnaeK_2816.
* Cytidine <=> Uridine. Cytidine + H2O <=> Uridine + Ammonia (R01878, EC 3.5.4.5). Catalysed by cytidine deaminase: AnaeK_0654.
* Uracil <=> Pseudouridine 5'-phosphate. Uracil + D-Ribose 5-phosphate <=> Pseudouridine 5'-phosphate + H2O (R01055, EC 4.2.1.70). Catalysed by pseudouridylate synthase: AnaeK_2262.
* Cytidine <=> Cytosine. Cytidine + Orthophosphate <=> Cytosine + alpha-D-Ribose 1-phosphate (R02296, EC 2.4.2.2). Catalysed by purine/pyrimidine-nucleoside phosphorylase: AnaeK_3522.
* CMP <=> Cytidine. ATP + Cytidine <=> ADP + CMP (R00513, EC 2.7.1.48). Catalysed by uridine kinase: AnaeK_3780.
* CMP <=> Cytidine. UTP + Cytidine <=> UDP + CMP (R00516). Catalysed by uridine kinase: AnaeK_3780.
* CMP <=> Cytidine. GTP + Cytidine <=> GDP + CMP (R00517, EC 2.7.1.48). Catalysed by uridine kinase: AnaeK_3780.
* CMP <=> Cytidine. dATP + Cytidine <=> dADP + CMP (R01548). Catalysed by uridine kinase: AnaeK_3780.
* CMP <=> Cytidine. dGTP + Cytidine <=> dGDP + CMP (R02091). Catalysed by uridine kinase: AnaeK_3780.
* CMP <=> Cytidine. dCTP + Cytidine <=> dCDP + CMP (R02371). Catalysed by uridine kinase: AnaeK_3780.
* CMP <=> Cytidine. dUTP + Cytidine <=> dUDP + CMP (R02372). Catalysed by uridine kinase: AnaeK_3780.
* CDP <=> CMP. ATP + CMP <=> ADP + CDP (R00512, EC 2.7.4.25). Catalysed by CMP/dCMP kinase: AnaeK_2351.
* dUMP <=> dCMP. dCMP + H2O <=> dUMP + Ammonia (R01663, EC 3.5.4.12). Catalysed by dCMP deaminase: AnaeK_2313.
* L-Lysine <=> (3S)-3,6-Diaminohexanoate (R00461, EC 5.4.3.2). Catalysed by lysine 2,3-aminomutase: AnaeK_1301.
* (3S,5S)-3,5-Diaminohexanoate <=> (S)-5-Amino-3-oxohexanoic acid. (3S,5S)-3,5-Diaminohexanoate + H2O + NAD+ <=> (S)-5-Amino-3-oxohexanoic acid + Ammonia + NADH + H+ (R03349, EC 1.4.1.11). Catalysed by L-erythro-3,5-diaminohexanoate dehydrogenase: AnaeK_3370.
* (S)-5-Amino-3-oxohexanoic acid <=> L-3-Aminobutyryl-CoA. (S)-5-Amino-3-oxohexanoic acid + Acetyl-CoA <=> L-3-Aminobutyryl-CoA + Acetoacetate (R10564, EC 2.3.1.247). Catalysed by 3-keto-5-aminohexanoate cleavage enzyme: AnaeK_2380.
* L-Serine <=> L-Cysteine. L-Serine + Hydrogen sulfide <=> L-Cysteine + H2O (R00891, EC 4.2.1.22). Catalysed by cystathionine beta-synthase: AnaeK_3378, AnaeK_3763.
* L-Serine <=> 5,10-Methylenetetrahydromethanopterin. L-Serine + 5,6,7,8-Tetrahydromethanopterin <=> 5,10-Methylenetetrahydromethanopterin + Glycine + H2O (R09099, EC 2.1.2.1). Catalysed by glycine hydroxymethyltransferase: AnaeK_2836.
* Chitin <=> N-Acetyl-D-glucosamine. Chitin + H2O <=> N-Acetyl-D-glucosamine + Chitin (R01206, EC 3.2.1.14). Catalysed by chitinase: AnaeK_1670.
* N-Acetyl-D-glucosamine <=> N-Acetyl-alpha-D-glucosamine 1-phosphate. N-Acetyl-D-glucosamine + ATP <=> N-Acetyl-alpha-D-glucosamine 1-phosphate + ADP (R08968, EC 2.7.1.162, 2.7.1.-). Catalysed by N-acetylmuramate 1-kinase: AnaeK_3762.
* Chitin <=> Chitobiose. Chitin + H2O <=> Chitobiose + Chitin (R02334, EC 3.2.1.14). Catalysed by chitinase: AnaeK_1670.
* UMP <=> UTP. UTP + H2O <=> UMP + Diphosphate (R00662, EC 3.6.1.9). Catalysed by nucleoside triphosphate diphosphatase: AnaeK_2816.
* UMP <=> Uracil. UMP + Diphosphate <=> Uracil + 5-Phospho-alpha-D-ribose 1-diphosphate (R00966, EC 2.4.2.9). Catalysed by pyrimidine operon attenuation protein / uracil phosphoribosyltransferase: AnaeK_2243.
* UMP <=> Uridine. UTP + Uridine <=> UDP + UMP (R00967). Catalysed by uridine kinase: AnaeK_3780.
* UMP <=> Uridine. GTP + Uridine <=> GDP + UMP (R00968, EC 2.7.1.48). Catalysed by uridine kinase: AnaeK_3780.
* UMP <=> Uridine. ITP + Uridine <=> IDP + UMP (R00970). Catalysed by uridine kinase: AnaeK_3780.
* UMP <=> Uridine. dGTP + Uridine <=> dGDP + UMP (R01880). Catalysed by uridine kinase: AnaeK_3780.
* UMP <=> Uridine. dTTP + Uridine <=> dTDP + UMP (R02097). Catalysed by uridine kinase: AnaeK_3780.
* UMP <=> Uridine. dCTP + Uridine <=> dCDP + UMP (R02327). Catalysed by uridine kinase: AnaeK_3780.
* UMP <=> Uridine. dUTP + Uridine <=> dUDP + UMP (R02332). Catalysed by uridine kinase: AnaeK_3780.
* Thiamin diphosphate <=> Thiamin monophosphate. Thiamin diphosphate + H2O <=> Thiamin monophosphate + Orthophosphate (R00615, EC 3.6.1.-). Catalysed by ribosome biogenesis GTPase / thiamine phosphate phosphatase: AnaeK_3240.
* Thiamin diphosphate <=> Thiamin triphosphate. Thiamin diphosphate + ADP <=> Thiamin triphosphate + AMP (R11319, EC 2.7.4.3). Catalysed by adenylate kinase: AnaeK_1954.
* 1-Phosphatidyl-D-myo-inositol <=> Phosphatidyl-myo-inositol monomannoside. GDP-D-mannose + 1-Phosphatidyl-D-myo-inositol <=> GDP + Phosphatidyl-myo-inositol monomannoside (R12038, EC 2.4.1.345). Catalysed by phosphatidyl-myo-inositol alpha-mannosyltransferase: AnaeK_3592.
* 2-Polyprenyl-6-methoxy-1,4-benzoquinone <=> 2-Polyprenyl-3-methyl-6-methoxy-1,4-benzoquinone. 2-Polyprenyl-6-methoxy-1,4-benzoquinone + S-Adenosyl-L-methionine <=> 2-Polyprenyl-3-methyl-6-methoxy-1,4-benzoquinone + S-Adenosyl-L-homocysteine (R08774). Catalysed by demethylmenaquinone methyltransferase / 2-methoxy-6-polyprenyl-1,4-benzoquinol methylase: AnaeK_0402.
* Links Ubiquinol and Ubiquinone. 2 Ubiquinol + Oxygen + 4 H+ <=> 2 Ubiquinone + 2 H2O + 4 H+ (R11325, EC 7.1.1.7). Catalysed by cytochrome bd ubiquinol oxidase subunit I: AnaeK_3787.
* meso-2,6-Diaminoheptanedioate <=> UDP-N-acetylmuramoyl-L-alanyl-gamma-D-glutamyl-meso-2,6-diaminopimelate. ATP + UDP-N-acetylmuramoyl-L-alanyl-D-glutamate + meso-2,6-Diaminoheptanedioate <=> ADP + Orthophosphate + UDP-N-acetylmuramoyl-L-alanyl-gamma-D-glutamyl-meso-2,6-diaminopimelate (R02788, EC 6.3.2.13). Catalysed by UDP-N-acetylmuramoyl-L-alanyl-D-glutamate--2,6-diaminopimelate ligase: AnaeK_3822.
* Undecaprenyl-diphospho-N-acetylmuramoyl-L-alanyl-D-glutamyl-meso-2,6-diaminopimeloyl-D-alanyl-D-alanine <=> Undecaprenyl-diphospho-N-acetylmuramoyl-(N-acetylglucosamine)-L-alanyl-D-glutamyl-meso-2,6-diaminopimeloyl-D-alanyl-D-alanine. Undecaprenyl-diphospho-N-acetylmuramoyl-L-alanyl-D-glutamyl-meso-2,6-diaminopimeloyl-D-alanyl-D-alanine + UDP-N-acetyl-alpha-D-glucosamine <=> Undecaprenyl-diphospho-N-acetylmuramoyl-(N-acetylglucosamine)-L-alanyl-D-glutamyl-meso-2,6-diaminopimeloyl-D-alanyl-D-alanine + UDP (R05032, EC 2.4.1.227). Catalysed by UDP-N-acetylglucosamine--N-acetylmuramyl-(pentapeptide) pyrophosphoryl-undecaprenol N-acetylglucosamine transferase: AnaeK_3827.
* UDP-glucose <=> D-Glucose 1-phosphate. UDP-glucose + H2O <=> UMP + D-Glucose 1-phosphate (R00287, EC 3.6.1.9). Catalysed by nucleoside triphosphate diphosphatase: AnaeK_2816.
* UDP-glucose <=> alpha,alpha'-Trehalose 6-phosphate. UDP-glucose + alpha-D-Glucose 6-phosphate <=> UDP + alpha,alpha'-Trehalose 6-phosphate (R02737, EC 2.4.1.15). Catalysed by trehalose 6-phosphate synthase/phosphatase: AnaeK_0483.
* alpha,alpha'-Trehalose 6-phosphate <=> alpha,alpha-Trehalose. alpha,alpha'-Trehalose 6-phosphate + H2O <=> alpha,alpha-Trehalose + Orthophosphate (R02778, EC 3.1.3.12). Catalysed by trehalose 6-phosphate synthase/phosphatase: AnaeK_0483.
* (Indol-3-yl)acetamide <=> Indole-3-acetate. (Indol-3-yl)acetamide + H2O <=> Indole-3-acetate + Ammonia (R03096, EC 3.5.1.4). Catalysed by amidase: AnaeK_3007.
* Nicotinate D-ribonucleotide <=> Deamino-NAD+. Deamino-NAD+ + H2O <=> AMP + Nicotinate D-ribonucleotide (R03004, EC 3.6.1.9). Catalysed by nucleoside triphosphate diphosphatase: AnaeK_2816.
* dGDP <=> dGTP. dGTP + Pyruvate <=> dGDP + Phosphoenolpyruvate (R01858, EC 2.7.1.40). Catalysed by pyruvate kinase: AnaeK_4367.
* dCDP <=> dCMP. ATP + dCMP <=> ADP + dCDP (R01665, EC 2.7.4.25). Catalysed by CMP/dCMP kinase: AnaeK_2351.
* Formate <=> CO2. Formate + NAD+ <=> H+ + CO2 + NADH (R00519, EC 1.17.1.9). Catalysed by formate dehydrogenase iron-sulfur subunit: AnaeK_1790, AnaeK_3811.
* 4-Guanidinobutanamide <=> 4-Guanidinobutanoate. 4-Guanidinobutanamide + H2O <=> 4-Guanidinobutanoate + Ammonia (R03180, EC 3.5.1.4). Catalysed by amidase: AnaeK_3007.
* O-Phospho-L-serine <=> L-Cysteine. O-Phospho-L-serine + Hydrogen sulfide <=> L-Cysteine + Orthophosphate (R07274, EC 2.5.1.47). Catalysed by cysteine synthase: AnaeK_2581, AnaeK_2759.
* Thymine <=> Thymidine. Thymidine + Orthophosphate <=> Thymine + 2-Deoxy-D-ribose 1-phosphate (R01570, EC 2.4.2.2). Catalysed by purine/pyrimidine-nucleoside phosphorylase: AnaeK_3522.
* dTTP <=> dTMP. dTTP + H2O <=> dTMP + Diphosphate (R11323, EC 3.6.1.9). Catalysed by nucleoside triphosphate diphosphatase: AnaeK_2816.
* 7,8-Diaminononanoate <=> 8-Amino-7-(carboxyamino)nonanoate. 7,8-Diaminononanoate + CO2 <=> 8-Amino-7-(carboxyamino)nonanoate (R12933, EC 6.3.3.3). Catalysed by dethiobiotin synthetase: AnaeK_0076.
* 3-Hydroxypimeloyl-CoA <=> 3-Oxopimeloyl-CoA. 3-Hydroxypimeloyl-CoA + NAD+ <=> 3-Oxopimeloyl-CoA + NADH + H+ (R05305, EC 1.1.1.35). Catalysed by 3-hydroxyacyl-CoA dehydrogenase / enoyl-CoA hydratase / 3-hydroxybutyryl-CoA epimerase: AnaeK_0436.
* Urea <=> HCO3-. Urea + 2 H2O <=> HCO3- + 2 Ammonia (R13420, EC 3.5.1.5). Catalysed by urease subunit alpha: AnaeK_0975.
* Starch <=> Dextrin. Starch <=> Dextrin + Maltose (R02112, EC 3.2.1.1, 3.2.1.133). Catalysed by alpha-amylase: AnaeK_4269; cyclomaltodextrinase / maltogenic alpha-amylase / neopullulanase: AnaeK_2991; maltose alpha-D-glucosyltransferase / alpha-amylase: AnaeK_3101.
* Cyclomaltodextrin <=> Maltodextrin. Cyclomaltodextrin + H2O <=> Maltodextrin (R03122, EC 3.2.1.54). Catalysed by cyclomaltodextrinase / maltogenic alpha-amylase / neopullulanase: AnaeK_2991.
* Maltodextrin <=> Maltose. Maltodextrin + H2O <=> Maltose (R11262, EC 3.2.1.1, 3.2.1.133). Catalysed by alpha-amylase: AnaeK_4269; cyclomaltodextrinase / maltogenic alpha-amylase / neopullulanase: AnaeK_2991; maltose alpha-D-glucosyltransferase / alpha-amylase: AnaeK_3101.
* Maltose <=> alpha,alpha-Trehalose (R01557, EC 5.4.99.16). Catalysed by maltose alpha-D-glucosyltransferase / alpha-amylase: AnaeK_3101.
* Maltose <=> D-Glucose. Amylose + n D-Glucose <=> n Maltose (R05196, EC 2.4.1.25). Catalysed by 4-alpha-glucanotransferase: AnaeK_3100.
* 4a-Hydroxytetrahydrobiopterin <=> Dihydrobiopterin. 4a-Hydroxytetrahydrobiopterin <=> Dihydrobiopterin + H2O (R04734, EC 4.2.1.96). Catalysed by 4a-hydroxytetrahydrobiopterin dehydratase: AnaeK_4140.
* Propanoate <=> Propanoyl-CoA. ATP + Propanoate + CoA <=> AMP + Diphosphate + Propanoyl-CoA (R00925, EC 6.2.1.1). Catalysed by acetyl-CoA synthetase: AnaeK_2705, AnaeK_3479.
* Propanoate <=> Propanoyl phosphate. ATP + Propanoate <=> ADP + Propanoyl phosphate (R01353, EC 2.7.2.1). Catalysed by acetate kinase: AnaeK_2983, AnaeK_4009.
* sn-Glycerol 3-phosphate <=> Glycerol. ATP + Glycerol <=> ADP + sn-Glycerol 3-phosphate (R00847, EC 2.7.1.30). Catalysed by glycerol kinase: AnaeK_3540.
* sn-Glycerol 3-phosphate <=> 1-Acyl-sn-glycerol 3-phosphate. Acyl phosphate + sn-Glycerol 3-phosphate <=> 1-Acyl-sn-glycerol 3-phosphate + Orthophosphate (R12241, EC 2.3.1.275). Catalysed by acyl phosphate:glycerol-3-phosphate acyltransferase: AnaeK_4326.
* CDP-diacylglycerol + Phosphatidylglycerol <=> Cardiolipin. Phosphatidylglycerol + CDP-diacylglycerol <=> Cardiolipin + CMP (R02030, EC 2.7.8.41). Catalysed by cardiolipin synthase (CMP-forming): AnaeK_1895.
* D-Glucose 6-phosphate <=> D-Glucose. ATP + D-Glucose <=> ADP + D-Glucose 6-phosphate (R00299, EC 2.7.1.2). Catalysed by glucokinase: AnaeK_0168.
* D-Glucose 6-phosphate <=> D-Fructose 6-phosphate (R00771, EC 5.3.1.9). Catalysed by glucose-6-phosphate isomerase: AnaeK_3178.
* Glutathione <=> Cys-Gly. Glutathione + H2O <=> Cys-Gly + L-Glutamate (R00494, EC 3.4.19.13). Catalysed by gamma-glutamyltranspeptidase / glutathione hydrolase: AnaeK_4067.
* Cys-Gly <=> Glycine + L-Cysteine. Cys-Gly + H2O <=> L-Cysteine + Glycine (R00899, EC 3.4.11.1, 3.4.13.-). Catalysed by leucyl aminopeptidase: AnaeK_4222; dipeptidase D: AnaeK_1798.
* Glutathione <=> (5-L-Glutamyl)-L-amino acid. Glutathione + L-Amino acid <=> Cys-Gly + (5-L-Glutamyl)-L-amino acid (R01262, EC 2.3.2.2). Catalysed by gamma-glutamyltranspeptidase / glutathione hydrolase: AnaeK_4067.
* R-S-Glutathione <=> R-S-Cysteinylglycine. R-S-Glutathione + H2O <=> R-S-Cysteinylglycine + L-Glutamate (R03916, EC 2.3.2.2). Catalysed by gamma-glutamyltranspeptidase / glutathione hydrolase: AnaeK_4067.
* R-S-Cysteinylglycine <=> S-Substituted L-cysteine. R-S-Cysteinylglycine + H2O <=> S-Substituted L-cysteine + Glycine (R04951, EC 3.4.11.1, 3.4.13.-). Catalysed by leucyl aminopeptidase: AnaeK_4222; dipeptidase D: AnaeK_1798.
* L-Asparagine <=> L-Aspartate. L-Asparagine + H2O <=> L-Aspartate + Ammonia (R00485, EC 3.5.1.1). Catalysed by L-asparaginase: AnaeK_1739; L-asparaginase / beta-aspartyl-peptidase: AnaeK_1498.
* L-Asparagine <=> L-Aspartate. ATP + L-Aspartate + L-Glutamine + H2O <=> AMP + Diphosphate + L-Asparagine + L-Glutamate (R00578, EC 6.3.5.4). Catalysed by asparagine synthase (glutamine-hydrolysing): AnaeK_2864, AnaeK_2878.
* ITP <=> IMP. ITP + H2O <=> IMP + Diphosphate (R00720, EC 3.6.1.66, 3.6.1.8). Catalysed by nucleoside triphosphate diphosphatase: AnaeK_2816.
* Ethanol <=> Acetaldehyde. Ethanol + NADP+ <=> Acetaldehyde + NADPH + H+ (R00746, EC 1.1.1.2). Catalysed by alcohol dehydrogenase (NADP+): AnaeK_3351.
* O-Acetyl-L-homoserine <=> L-Homoserine. Acetyl-CoA + L-Homoserine <=> CoA + O-Acetyl-L-homoserine (R01776, EC 2.3.1.31). Catalysed by homoserine O-acetyltransferase/O-succinyltransferase: AnaeK_2457.
* Nicotinamide D-ribonucleotide <=> NAD+. NAD+ + H2O <=> AMP + Nicotinamide D-ribonucleotide (R00103, EC 3.6.1.9). Catalysed by nucleoside triphosphate diphosphatase: AnaeK_2816.
* Deoxycytidine <=> Deoxyuridine. Deoxycytidine + H2O <=> Deoxyuridine + Ammonia (R02485, EC 3.5.4.5). Catalysed by cytidine deaminase: AnaeK_0654.
* beta-D-Fructose 6-phosphate <=> alpha-D-Glucose 6-phosphate. alpha-D-Glucose 6-phosphate <=> beta-D-Fructose 6-phosphate (R02740, EC 5.3.1.9). Catalysed by glucose-6-phosphate isomerase: AnaeK_3178.
* (3R)-3-Hydroxyacyl-[acyl-carrier protein] <=> trans-2,3-Dehydroacyl-[acyl-carrier protein]. (3R)-3-Hydroxyacyl-[acyl-carrier protein] <=> trans-2,3-Dehydroacyl-[acyl-carrier protein] + H2O (R10208, EC 4.2.1.59). Catalysed by 3-hydroxyacyl-[acyl-carrier-protein] dehydratase: AnaeK_1143.
* UDP-N-acetylmuramoyl-L-alanine <=> UDP-N-acetylmuramoyl-L-alanyl-D-glutamate. ATP + UDP-N-acetylmuramoyl-L-alanine + D-Glutamate <=> ADP + Orthophosphate + UDP-N-acetylmuramoyl-L-alanyl-D-glutamate (R02783, EC 6.3.2.9). Catalysed by UDP-N-acetylmuramoylalanine--D-glutamate ligase: AnaeK_3825.
* MurAc(oyl-L-Ala-D-gamma-Glu-L-Lys-D-Ala-D-Ala)-diphospho-undecaprenol <=> Undecaprenyl-diphospho-N-acetylmuramoyl-(N-acetylglucosamine)-L-alanyl-gamma-D-glutamyl-L-lysyl-D-alanyl-D-alanine. MurAc(oyl-L-Ala-D-gamma-Glu-L-Lys-D-Ala-D-Ala)-diphospho-undecaprenol + UDP-N-acetyl-alpha-D-glucosamine <=> Undecaprenyl-diphospho-N-acetylmuramoyl-(N-acetylglucosamine)-L-alanyl-gamma-D-glutamyl-L-lysyl-D-alanyl-D-alanine + UDP (R05662, EC 2.4.1.227). Catalysed by UDP-N-acetylglucosamine--N-acetylmuramyl-(pentapeptide) pyrophosphoryl-undecaprenol N-acetylglucosamine transferase: AnaeK_3827.
* D-Allose 6-phosphate <=> D-Allulose 6-phosphate (R09030, EC 5.3.1.6). Catalysed by ribose 5-phosphate isomerase B: AnaeK_2837.
* Hydrogen selenide <=> Selenophosphoric acid. ATP + Hydrogen selenide + H2O <=> AMP + Selenophosphoric acid + Orthophosphate (R03595, EC 2.7.9.3). Catalysed by selenide, water dikinase: AnaeK_3445.
* Selenophosphoric acid <=> L-Selenocysteinyl-tRNA(Sec). L-Seryl-tRNA(Sec) + Selenophosphoric acid <=> L-Selenocysteinyl-tRNA(Sec) + Orthophosphate (R08219, EC 2.9.1.1). Catalysed by L-seryl-tRNA(Ser) seleniumtransferase: AnaeK_0440.
* Glutaminyl-tRNA <=> L-Glutamyl-tRNA(Gln). Glutaminyl-tRNA + L-Glutamate + Orthophosphate + ADP <=> L-Glutamyl-tRNA(Gln) + L-Glutamine + ATP + H2O (R03905, EC 6.3.5.7). Catalysed by aspartyl-tRNA(Asn)/glutamyl-tRNA(Gln) amidotransferase subunit C: AnaeK_4321.
* 3-Hydroxyisovaleryl-CoA <=> 3-Methylcrotonyl-CoA. 3-Hydroxyisovaleryl-CoA <=> 3-Methylcrotonyl-CoA + H2O (R04137, EC 4.2.1.17). Catalysed by 3-hydroxyacyl-CoA dehydrogenase / enoyl-CoA hydratase / 3-hydroxybutyryl-CoA epimerase: AnaeK_0436.
* (2S,3S)-3-Hydroxy-2-methylbutanoyl-CoA <=> 2-Methylacetoacetyl-CoA. (2S,3S)-3-Hydroxy-2-methylbutanoyl-CoA + NAD+ <=> 2-Methylacetoacetyl-CoA + NADH + H+ (R04203, EC 1.1.1.35). Catalysed by 3-hydroxyacyl-CoA dehydrogenase / enoyl-CoA hydratase / 3-hydroxybutyryl-CoA epimerase: AnaeK_0436.
* (2S,3S)-3-Hydroxy-2-methylbutanoyl-CoA <=> 2-Methylbut-2-enoyl-CoA. (2S,3S)-3-Hydroxy-2-methylbutanoyl-CoA <=> 2-Methylbut-2-enoyl-CoA + H2O (R04204, EC 4.2.1.17). Catalysed by 3-hydroxyacyl-CoA dehydrogenase / enoyl-CoA hydratase / 3-hydroxybutyryl-CoA epimerase: AnaeK_0436.
* 2-Methylbut-2-enoyl-CoA <=> (S)-2-Methylbutanoyl-CoA. (S)-2-Methylbutanoyl-CoA + Acceptor <=> 2-Methylbut-2-enoyl-CoA + Reduced acceptor (R03172, EC 1.3.8.1). Catalysed by butyryl-CoA dehydrogenase: AnaeK_2192.
* Se-Methyl-L-selenocysteine <=> Methaneselenol. Se-Methyl-L-selenocysteine + H2O <=> Pyruvate + Ammonia + Methaneselenol (R09366, EC 4.4.1.1). Catalysed by cystathionine gamma-lyase: AnaeK_3764.
* L-Selenomethionine <=> Methaneselenol. L-Selenomethionine + H2O <=> Methaneselenol + Ammonia + 2-Oxobutanoate (R04770, EC 4.4.1.1). Catalysed by cystathionine gamma-lyase: AnaeK_3764.
* (S)-2-Aminobutanoate <=> 2-Oxobutanoate. (S)-2-Aminobutanoate + 2-Oxoglutarate <=> 2-Oxobutanoate + L-Glutamate (R10991, EC 2.6.1.42). Catalysed by branched-chain amino acid aminotransferase: AnaeK_3509.

## Other genes on the map
* AnaeK_4476: ATP synthase F0, A subunit [K02108]
* AnaeK_2671: conserved hypothetical protein [K02121]
* AnaeK_2669: V/A-type H+/Na+-transporting ATPase subunit F [K02122]
* AnaeK_0851: cytochrome c oxidase, subunit II [K02275; EC 7.1.1.9]
* AnaeK_3864: D-alanyl-D-alanine carboxypeptidase/D-alanyl-D-alanine-endopeptidase [K07259; EC 3.4.16.4, 3.4.21.-]

## Modules complete in this genome
* Valine/isoleucine biosynthesis, pyruvate => valine / 2-oxobutanoate => isoleucine (M00019)
* Cysteine biosynthesis, serine => cysteine (M00021)
* Tryptophan biosynthesis, chorismate => tryptophan (M00023)
* Histidine biosynthesis, PRPP => histidine (M00026)
* Ornithine biosynthesis, glutamate => ornithine (M00028)
* Adenine ribonucleotide biosynthesis, IMP => ADP,ATP (M00049)
* beta-Oxidation, acyl-CoA synthesis (M00086)
* Cysteine biosynthesis, homocysteine + serine => cysteine (M00338)
* NADH:quinone oxidoreductase, prokaryotes (M00144)
* Citrate cycle, first carbon oxidation, oxaloacetate => 2-oxoglutarate (M00010)
* Citrate cycle, second carbon oxidation, 2-oxoglutarate => oxaloacetate (M00011)
* Glyoxylate cycle (M00012)
* Glycolysis, core module involving three-carbon compounds (M00002)
* Glycolysis (Embden-Meyerhof pathway), glucose => pyruvate (M00001)
* Pantothenate biosynthesis, valine/L-aspartate => pantothenate (M00119)
* Pentose phosphate pathway, non-oxidative phase, fructose-6P => ribose-5P (M00007)
* Lysine biosynthesis, succinyl-DAP pathway, aspartate => lysine (M00016)
* Coenzyme A biosynthesis, pantothenate => CoA (M00120)
* Heme biosynthesis, plants and bacteria, glutamate => heme (M00121)
* Biotin biosynthesis, pimeloyl-ACP/CoA => biotin (M00123)
* Assimilatory sulfate reduction, sulfate => H2S (M00176)
* Cytochrome c oxidase, prokaryotes (M00155)
* UDP-Glc biosynthesis, Glc => UDP-Glc (M00549)
* Dissimilatory nitrate reduction, nitrate => ammonia (M00530)
* Sulfur oxidation, SOX system, thiosulfate => sulfate (M00595)
* Trehalose biosynthesis, D-glucose-1P => trehalose (M00565)
* Isoleucine biosynthesis, threonine => 2-oxobutanoate => isoleucine (M00570)
* F-type ATPase, prokaryotes and chloroplasts (M00157)
* Phosphate acetyltransferase-acetate kinase pathway, acetyl-CoA => acetate (M00579)
* Leucine biosynthesis, 2-oxoisovalerate => 2-oxoisocaproate (M00432)
* Fatty acid biosynthesis, elongation (M00083)
* Pyruvate oxidation, pyruvate => acetyl-CoA (M00307)
* beta-Oxidation (M00087)
* Arginine biosynthesis, ornithine => arginine (M00844)
* dTDP-L-Rha biosynthesis, Glc-1P => dTDP-L-Rha (M00793)
* Glycogen biosynthesis, glucose-1P => glycogen/starch (M00854)
* Lipoic acid biosynthesis, plants and bacteria, octanoyl-ACP => dihydrolipoyl-E2/H (M00881)
* UDP-GlcNAc biosynthesis, prokaryotes, Fru-6P => UDP-GlcNAc (M00909)
* UDP-MurNAc biosynthesis, Fru-6P => UDP-MurNAc (M00995)
* PreQ1 biosynthesis, GTP => 7-Aminomethyl-7-deazaguanine (M00988)
* UDP-GlcA/GalA biosynthesis, UDP-Glc => UDP-GlcA => UDP-GalA (M00999)
* GDP-Man biosynthesis, Fru-6P => GDP-Man (M01000)

## Related pathways
* Glycolysis / Gluconeogenesis; Citrate cycle (TCA cycle); Pentose phosphate pathway; Pentose and glucuronate interconversions; Fructose and mannose metabolism; Galactose metabolism; Ascorbate and aldarate metabolism; Fatty acid biosynthesis; Fatty acid degradation; Ubiquinone and other terpenoid-quinone biosynthesis; Oxidative phosphorylation; Arginine biosynthesis; Purine metabolism; Pyrimidine metabolism; Alanine, aspartate and glutamate metabolism; Glycine, serine and threonine metabolism; Monobactam biosynthesis; Cysteine and methionine metabolism; Valine, leucine and isoleucine degradation; Valine, leucine and isoleucine biosynthesis; Lysine biosynthesis; Lysine degradation; Arginine and proline metabolism; Carbapenem biosynthesis; Histidine metabolism; Tyrosine metabolism; Phenylalanine metabolism; Benzoate degradation; Tryptophan metabolism; Phenylalanine, tyrosine and tryptophan biosynthesis; Novobiocin biosynthesis; beta-Alanine metabolism; Taurine and hypotaurine metabolism; Selenocompound metabolism; Cyanoamino acid metabolism; D-Amino acid metabolism; Glutathione metabolism; Starch and sucrose metabolism; Amino sugar and nucleotide sugar metabolism; Streptomycin biosynthesis; Polyketide sugar unit biosynthesis; Acarbose and validamycin biosynthesis; Lipopolysaccharide biosynthesis; O-Antigen nucleotide sugar biosynthesis; Exopolysaccharide biosynthesis; Peptidoglycan biosynthesis; Teichoic acid biosynthesis; Glycerolipid metabolism; Inositol phosphate metabolism; Glycerophospholipid metabolism; alpha-Linolenic acid metabolism; Pyruvate metabolism; Chloroalkane and chloroalkene degradation; Naphthalene degradation; Aminobenzoate degradation; Glyoxylate and dicarboxylate metabolism; Propanoate metabolism; Styrene degradation; Butanoate metabolism; C5-Branched dibasic acid metabolism; One carbon pool by folate; Methane metabolism; Carbon fixation by Calvin cycle; Other carbon fixation pathways; Thiamine metabolism; Riboflavin metabolism; Vitamin B6 metabolism; Nicotinate and nicotinamide metabolism; Pantothenate and CoA biosynthesis; Biotin metabolism; Lipoic acid metabolism; Folate biosynthesis; Porphyrin metabolism; Terpenoid backbone biosynthesis; Pinene, camphor and geraniol degradation; Nitrogen metabolism; Sulfur metabolism; Caprolactam degradation; Steroid degradation; Biosynthesis of unsaturated fatty acids
